MALME_3M (SysBioChalmers/EnzymeConstrained_humanModels): Cysteine and methionine metabolism
Organism: Homo sapiens
28 reactions and 33 genes.

1. HMR_3877, EC 3.3.1.1
   H2O + SAH => adenosine + homocysteine  (cytosol)
   Genes: AHCY or AHCYL2 or AHCYL1
   Evidence: PMID 8093102

2. HMR_3879, EC 4.2.1.22
   homocysteine + serine => H2O + L-cystathionine  (cytosol)
   Genes: CBS
   Evidence: PMID 681363

3. HMR_3881, EC 4.4.1.1
   H2O + L-cystathionine => 2-oxobutyrate + cysteine + H+ + NH3  (cytosol)
   Genes: CTH
   Evidence: PMID 10212249, 629532

4. HMR_3912, EC 2.6.1.1, 2.6.1.3
   AKG + cysteine <=> glutamate + mercaptopyruvate  (cytosol)
   Genes: GOT1 or GOT2
   Evidence: PMID 7426616, 7719646

5. HMR_8066, EC 2.6.1.1, 2.6.1.3
   3-sulfopyruvate + glutamate <=> AKG + L-cysteate  (cytosol)
   Genes: GOT1 or GOT2

6. HMR_3928, EC 2.8.1.2
   H+ + mercaptopyruvate + sulfite => H2S2O3 + pyruvate  (cytosol)
   Genes: MPST or TST
   Evidence: PMID 1953758, 851908

7. L-Cysteine L-Homocysteine-Lyase (Deaminating), EC 4.4.1.1
   cysteine + H2O <=> H+ + H2S + NH4+ + pyruvate  (cytosol)
   Genes: CTH
   Evidence: PMID 10212249, 629532

8. HMR_4323, EC 4.2.1.22
   H+ + H2S + serine => cysteine + H2O  (cytosol)
   Genes: CBS
   Evidence: PMID 681363

9. HMR_3995, EC 1.8.1.9
   cystine + H+ + NADPH <=> 2 cysteine + NADP+  (cytosol)
   Genes: ATG9B or TXNRD2 or TXNRD3 or TXNRD1
   Evidence: PMID 18042542

10. HMR_4302, EC 4.4.1.1, 4.4.1.8
   cysteine + H2O => 2 H+ + H2S + NH3 + pyruvate  (cytosol)
   Genes: CTH
   Evidence: PMID 10212249, 629532

11. 3-Mercaptopyruvate:Cyanide Sulfurtransferase, EC 2.8.1.2
   mercaptopyruvate + sulfite => pyruvate + thiosulfate  (cytosol)
   Genes: MPST or TST

12. HMR_6518, EC 2.8.1.2
   hydrogen-cyanide + mercaptopyruvate => H+ + pyruvate + thiocyanate  (cytosol)
   Genes: MPST or TST

13. HMR_6519, EC 1.1.1.27
   3-mercaptolactate + NAD+ <=> H+ + mercaptopyruvate + NADH  (cytosol)
   Genes: LDHB or UEVLD or LDHC

14. HMR_3917, EC 2.1.1.13
   5-methyl-THF + homocysteine => H+ + methionine + THF  (cytosol)
   Genes: MTR
   Evidence: PMID 7961628, 9013615

15. HMR_3875, EC 2.5.1.6
   ATP + H2O + methionine => Pi + PPi + SAM  (cytosol)
   Genes: MAT2B or MAT1A or MAT2A
   Evidence: PMID 7213623

16. HMR_3919, EC 3.5.1.14
   H2O + N-acetylmethionine <=> acetate + methionine  (cytosol)
   Genes: ABHD14A-ACY1 or ACY1
   Evidence: PMID 9518469

17. HMR_3920, EC 3.1.1.2
   H2O + homocysteine-thiolactone <=> H+ + homocysteine  (cytosol)
   Genes: PON3 or PON2
   Evidence: PMID 12234471, 11226414

18. HMR_5381
   PAPS + thioredoxin => 2 H+ + oxidized thioredoxin + PAP + sulfite  (cytosol)
   Genes: SULT1A3

19. HMR_5385, EC 5.3.1.23
   methylthioribose-1p => S-methyl-5-thio-D-ribulose-1-phosphate  (cytosol)
   Genes: MRI1

20. HMR_5386, EC 4.2.1.109
   S-methyl-5-thio-D-ribulose-1-phosphate => 2,3-diketo-5-methylthiopentyl-1-phosphate + H2O  (cytosol)
   Genes: APIP

21. 5- (Methylthio)-2, 3-Dioxopentyl-Phosphate Phosphohydrolase (Isomerizing), EC 3.1.3.77
   2,3-diketo-5-methylthiopentyl-1-phosphate + H2O => 1,2-dihydroxy-5-(methylthio)pent-1-en-3-one + Pi  (cytosol)
   Genes: ENOPH1

22. 1, 2-Dihydroxy-5- (Methylthio)Pent-1-En-3-One:Oxygen Oxidoreductase (Formate-Forming), EC 1.13.11.54
   1,2-dihydroxy-5-(methylthio)pent-1-en-3-one + O2 => 4-methylthio-2-oxobutanoic acid + formate + 2 H+  (cytosol)
   Genes: ADI1

23. HMR_6520, EC 2.8.1.1
   hydrogen-cyanide + thiosulfate <=> H+ + sulfite + thiocyanate  (mitochondria)
   Genes: MPST or TST
   Evidence: PMID 1953758, 9070219

24. HMR_4189, EC 1.8.3.1
   H2O + O2 + sulfite => H2O2 + sulfate  (mitochondria)
   Genes: SUOX
   Evidence: PMID 12763039, 16475804, 17459792

25. HMR_8062
   dehydroalanine + NADPH + PAPS => L-cysteate + NADP+ + PAP  (cytosol)
   Genes: SULT1A3

26. HMR_8068, EC 1.1.1.37
   (S)-3-sulfolactate + NAD+ <=> 3-sulfopyruvate + H+ + NADH  (cytosol)
   Genes: MDH1 or MDH1B

27. HMR_8069, EC 1.1.1.37
   (S)-3-sulfolactate + NAD+ <=> 3-sulfopyruvate + H+ + NADH  (mitochondria)
   Genes: MDH2

28. HMR_8067, EC 2.6.1.1, 2.6.1.3
   3-sulfopyruvate + glutamate <=> AKG + L-cysteate  (mitochondria)
   Genes: GOT2